output (mishakula-group/BioEMMA_article): citrate degradation
Organism: an organism or community that the file does not name
3 reactions and 4 genes.

1. 1-hydroxyphenazine synthase, EC 4.1.3.34
   H+ + O2 + NADH + phenazine-1-carboxylic acid ⇌ H2O + CO2 + NAD + 1-hydroxyphenazine  (cytosol)
   Genes: (GJPNBCKF_03163 and GJPNBCKF_03164) or GJPNBCKF_00294 or GJPNBCKF_01537
   KEGG R11578; MetaNetX MNXR114870

2. (3S)-citryl-CoA oxaloacetate-lyase (acetyl-CoA-forming), EC 4.1.3.34
   (3S)-Citryl-CoA ⇌ H+ + Acetyl-CoA + Oxaloacetate  (cytosol)
   Genes: GJPNBCKF_03163 and GJPNBCKF_03164
   KEGG R00354; MetaNetX MNXR106488

3. Acetyl-CoA:citrate CoA-transferase, EC 2.8.3.10
   H+ + Acetyl-CoA + Citrate → Acetate + (3S)-Citryl-CoA  (cytosol)
   Genes: GJPNBCKF_03163 and GJPNBCKF_03164
   KEGG R01323; MetaNetX MNXR106925